Fatty acid elongation in Microbacterium testaceum (strain StLB037)
Subsystem of Path2Models BMID000000141748, a genome-scale metabolic model of Microbacterium testaceum (strain StLB037). It holds 19 reactions and 14 genes.
The model assigns no subsystems; reactions are grouped by the KEGG pathway of their KEGG reaction, so a group may be only a fragment of its pathway. Arrows are two-way because the pipeline did not curate directions.

1. butanoyl-CoA:acetyl-CoA C-butanoyltransferase (MNXR343_i), EC 2.3.1.155, 2.3.1.16, 2.3.1.9
   CoA + 3-oxohexanoyl-CoA <-> acetyl-CoA(4-) + butanoyl-CoA  (intracellular)
   Genes: MTES_1930 or MTES_1943 or MTES_3189 or MTES_3479

2. Hexanoyl-CoA:acetyl-CoA C-acyltransferase (MNXR344_i), EC 2.3.1.155, 2.3.1.16, 2.3.1.9
   CoA + 3-oxooctanoyl-CoA <-> acetyl-CoA(4-) + hexanoyl-CoA  (intracellular)
   Genes: MTES_3479

3. Octanoyl-CoA:acetyl-CoA C-acyltransferase (MNXR345_i), EC 2.3.1.155, 2.3.1.16, 2.3.1.9
   CoA + 3-oxodecanoyl-CoA <-> acetyl-CoA(4-) + octanoyl-CoA(4-)  (intracellular)
   Genes: MTES_3479

4. Decanoyl-CoA:acetyl-CoA C-acyltransferase (MNXR346_i), EC 2.3.1.155, 2.3.1.16, 2.3.1.9
   CoA + 3-oxolauroyl-CoA <-> acetyl-CoA(4-) + decanoyl-CoA  (intracellular)
   Genes: MTES_3479

5. Lauroyl-CoA:acetyl-CoA C-acyltransferase (MNXR347_i), EC 2.3.1.155, 2.3.1.16, 2.3.1.9
   CoA + 3-oxotetradecanoyl-CoA <-> acetyl-CoA(4-) + lauroyl-CoA(4-)  (intracellular)
   Genes: MTES_3479

6. myristoyl-CoA:acetylCoA C-myristoyltransferase (MNXR348_i), EC 2.3.1.155, 2.3.1.16, 2.3.1.9
   CoA + 3-oxopalmitoyl-CoA(4-) <-> acetyl-CoA(4-) + myristoyl-CoA(4-)  (intracellular)
   Genes: MTES_3479

7. trans-Tetradec-2-enoyl-CoA reductase (MNXR15513_i), EC 1.3.1.38, 1.3.1.8
   H(+) + NADPH + trans-tetradec-2-enoyl-CoA <-> myristoyl-CoA(4-) + NADP(+)  (intracellular)
   Genes: MTES_1132

8. hexadecanoyl-CoA:NADP+ trans-2-oxidoreductase (MNXR14765_i), EC 1.3.1.38, 1.3.1.8
   H(+) + (E)-hexadec-2-enoyl-CoA + NADPH <-> NADP(+) + palmitoyl-CoA  (intracellular)
   Genes: MTES_1132

9. trans-Dodec-2-enoyl-CoA reductase (MNXR15466_i), EC 1.3.1.38, 1.3.1.8
   H(+) + NADPH + trans-dodec-2-enoyl-CoA(4-) <-> lauroyl-CoA(4-) + NADP(+)  (intracellular)
   Genes: MTES_1132

10. trans-Dec-2-enoyl-CoA reductase (MNXR15771_i), EC 1.3.1.38, 1.3.1.8
   H(+) + trans-dec-2-enoyl-CoA + NADPH <-> decanoyl-CoA + NADP(+)  (intracellular)
   Genes: MTES_1132

11. trans-Oct-2-enoyl-CoA reductase (MNXR11079_i), EC 1.3.1.38, 1.3.1.8
   H(+) + NADPH + trans-oct-2-enoyl-CoA <-> octanoyl-CoA(4-) + NADP(+)  (intracellular)
   Genes: MTES_1132

12. trans-Hex-2-enoyl-CoA reductase (MNXR11078_i), EC 1.3.1.38, 1.3.1.8
   H(+) + NADPH + trans-hex-2-enoyl-CoA <-> NADP(+) + hexanoyl-CoA  (intracellular)
   Genes: MTES_1132

13. Palmitoyl-CoA hydrolase (MNXR1988_i), EC 3.1.2.2, 3.1.2.22
   H2O + palmitoyl-CoA <-> H(+) + palmitate + CoA  (intracellular)
   Genes: MTES_3313 or MTES_0120 or MTES_3293 or MTES_3448

14. (S)-Hydroxyhexanoyl-CoA hydro-lyase (MNXR1866_i), EC 4.2.1.-, 4.2.1.17, 4.2.1.74
   H2O + trans-hex-2-enoyl-CoA <-> (S)-3-hydroxyhexanoyl-CoA  (intracellular)
   Genes: MTES_1885

15. (S)-Hydroxyoctanoyl-CoA hydro-lyase (MNXR1867_i), EC 4.2.1.17, 4.2.1.74
   H2O + trans-oct-2-enoyl-CoA <-> (S)-3-hydroxyoctanoyl-CoA  (intracellular)
   Genes: MTES_1885

16. (S)-Hydroxydecanoyl-CoA hydro-lyase (MNXR1868_i), EC 4.2.1.17, 4.2.1.74
   H2O + trans-dec-2-enoyl-CoA <-> (S)-3-hydroxydecanoyl-CoA  (intracellular)
   Genes: MTES_1885 or MetaCyc_GJFH_2829_MONOMER or MetaCyc_GJFH_2853_MONOMER or MetaCyc_GJFH_4180_MONOMER or MetaCyc_GJFH_4192_MONOMER

17. (S)-3-Hydroxydodecanoyl-CoA hydro-lyase (MNXR1869_i), EC 4.2.1.17, 4.2.1.74
   H2O + trans-dodec-2-enoyl-CoA(4-) <-> (S)-3-hydroxylauroyl-CoA  (intracellular)
   Genes: MTES_1885

18. (S)-3-Hydroxytetradecanoyl-CoA hydro-lyase (MNXR1870_i), EC 4.2.1.17, 4.2.1.74
   H2O + trans-tetradec-2-enoyl-CoA <-> (S)-3-hydroxytetradecanoyl-CoA  (intracellular)
   Genes: MTES_1885

19. (S)-3-Hydroxyhexadecanoyl-CoA hydro-lyase (MNXR1871_i), EC 4.2.1.17, 4.2.1.74
   H2O + (E)-hexadec-2-enoyl-CoA <-> (S)-3-hydroxypalmitoyl-CoA  (intracellular)
   Genes: MTES_1885

Genes: MTES_1930, MTES_1943, MTES_3189, MTES_3479, MTES_1885, MetaCyc_GJFH_2829_MONOMER, MetaCyc_GJFH_2853_MONOMER, MetaCyc_GJFH_4180_MONOMER, MetaCyc_GJFH_4192_MONOMER, MTES_3313, MTES_0120, MTES_3293, MTES_3448, MTES_1132